Amino sugar and nucleotide sugar metabolism - Brucella melitensis ATCC 23457
KEGG pathway bmi00520
Organism: Brucella melitensis ATCC 23457 (Prokaryotes > Bacteria > Alphaproteobacteria > Brucella)
Derived from the reference map by orthology, which does not show that the pathway is active here.
Class: Metabolism > Glycan biosynthesis and metabolism

[UDP-MurNAc biosynthesis, Fru-6P => UDP-MurNAc (module M00995, complete in this genome)]
1) D-Fructose 6-phosphate => D-Glucosamine 6-phosphate. L-Glutamine + D-Fructose 6-phosphate <=> L-Glutamate + D-Glucosamine 6-phosphate (R00768, EC 2.6.1.16). Catalysed by glutamine---fructose-6-phosphate transaminase (isomerizing): glmS (BMEA_B0556), BMEA_B0894.
2) D-Glucosamine 6-phosphate <=> alpha-D-Glucosamine 1-phosphate. alpha-D-Glucosamine 1-phosphate <=> D-Glucosamine 6-phosphate (R02060, EC 5.4.2.10). Catalysed by phosphoglucosamine mutase: glmM (BMEA_A1743).
3) alpha-D-Glucosamine 1-phosphate => N-Acetyl-alpha-D-glucosamine 1-phosphate. Acetyl-CoA + alpha-D-Glucosamine 1-phosphate <=> CoA + N-Acetyl-alpha-D-glucosamine 1-phosphate (R05332, EC 2.3.1.157). Catalysed by bifunctional UDP-N-acetylglucosamine pyrophosphorylase / glucosamine-1-phosphate N-acetyltransferase: BMEA_B0557.
4) N-Acetyl-alpha-D-glucosamine 1-phosphate => UDP-N-acetyl-alpha-D-glucosamine. UTP + N-Acetyl-alpha-D-glucosamine 1-phosphate <=> Diphosphate + UDP-N-acetyl-alpha-D-glucosamine (R00416, EC 2.7.7.23). Catalysed by bifunctional UDP-N-acetylglucosamine pyrophosphorylase / glucosamine-1-phosphate N-acetyltransferase: BMEA_B0557.
5) UDP-N-acetyl-alpha-D-glucosamine => UDP-N-acetyl-3-(1-carboxyvinyl)-D-glucosamine. Phosphoenolpyruvate + UDP-N-acetyl-alpha-D-glucosamine <=> UDP-N-acetyl-3-(1-carboxyvinyl)-D-glucosamine + Orthophosphate (R00660, EC 2.5.1.7). Catalysed by UDP-N-acetylglucosamine 1-carboxyvinyltransferase: murA (BMEA_A0289).
6) UDP-N-acetyl-3-(1-carboxyvinyl)-D-glucosamine => UDP-N-acetylmuramate. UDP-N-acetylmuramate + NAD+ <=> UDP-N-acetyl-3-(1-carboxyvinyl)-D-glucosamine + NADH + H+ (R03191, EC 1.3.1.98). Catalysed by UDP-N-acetylmuramate dehydrogenase: murB (BMEA_A1477). Alternatively: UDP-N-acetylmuramate + NADP+ <=> UDP-N-acetyl-3-(1-carboxyvinyl)-D-glucosamine + NADPH + H+ (R03192, EC 1.3.1.98). Catalysed by UDP-N-acetylmuramate dehydrogenase: murB.

[UDP-Glc biosynthesis, Glc => UDP-Glc (module M00549, complete in this genome)]
1) alpha-D-Glucose => alpha-D-Glucose 6-phosphate. ATP + alpha-D-Glucose <=> ADP + alpha-D-Glucose 6-phosphate (R01786, EC 2.7.1.2). Catalysed by glucokinase: glk (BMEA_B1034).
2) alpha-D-Glucose 6-phosphate <=> D-Glucose 1-phosphate. D-Glucose 1-phosphate <=> alpha-D-Glucose 6-phosphate (R00959, EC 5.4.2.2). Catalysed by phosphoglucomutase: BMEA_A0059.
3) D-Glucose 1-phosphate <=> UDP-glucose. UTP + D-Glucose 1-phosphate <=> Diphosphate + UDP-glucose (R00289, EC 2.7.7.9). Catalysed by UTP--glucose-1-phosphate uridylyltransferase: galU (BMEA_B0075).

[UDP-Xyl/L-Ara biosynthesis, UDP-Glc => UDP-Xyl => UDP-L-Ala (module M00997, complete in this genome)]
1) UDP-glucose => UDP-glucuronate. UDP-glucose + H2O + 2 NAD+ <=> UDP-glucuronate + 2 NADH + 2 H+ (R00286, EC 1.1.1.22). Catalysed by UDPglucose 6-dehydrogenase: BMEA_B0518.
2) UDP-glucuronate => UDP-D-xylose. UDP-glucuronate <=> UDP-D-xylose + CO2 (R01384, EC 4.1.1.35). Catalysed by UDP-glucuronate decarboxylase: BMEA_B0515.
3) UDP-D-xylose <=> UDP-L-arabinose. UDP-L-arabinose <=> UDP-D-xylose (R01473, EC 5.1.3.5). Catalysed by UDP-arabinose 4-epimerase: galE (BMEA_B0516).

[GDP-D-Rha4N biosynthesis, Fru-6P => GDP-D-Rha4N (module M01006, complete in this genome)]
1) D-Fructose 6-phosphate <=> D-Mannose 6-phosphate. D-Mannose 6-phosphate <=> D-Fructose 6-phosphate (R00772, EC 5.3.1.8). Catalysed by mannose-1-phosphate guanylyltransferase / mannose-6-phosphate isomerase: BMEA_B0346; mannose-6-phosphate isomerase: BMEA_A0576.
2) D-Mannose 6-phosphate <=> D-Mannose 1-phosphate (R01818, EC 5.4.2.8). Catalysed by phosphomannomutase: BMEA_A0574, BMEA_B0347.
3) D-Mannose 1-phosphate <=> GDP-mannose. GTP + D-Mannose 1-phosphate <=> Diphosphate + GDP-mannose (R00885, EC 2.7.7.13). Catalysed by mannose-1-phosphate guanylyltransferase: BMEA_A0575; mannose-1-phosphate guanylyltransferase / mannose-6-phosphate isomerase: BMEA_B0346.
4) GDP-mannose => GDP-4-dehydro-6-deoxy-D-mannose. GDP-mannose <=> GDP-4-dehydro-6-deoxy-D-mannose + H2O (R00888, EC 4.2.1.47). Catalysed by GDPmannose 4,6-dehydratase: gmd (BMEA_A0560), gmd (BMEA_B0397).
5) GDP-4-dehydro-6-deoxy-D-mannose => GDP-4-amino-4,6-dideoxy-alpha-D-mannose. GDP-4-amino-4,6-dideoxy-alpha-D-mannose + 2-Oxoglutarate <=> GDP-4-dehydro-6-deoxy-D-mannose + L-Glutamate (R10460, EC 2.6.1.102). Catalysed by perosamine synthetase: BMEA_A0559.

[UDP-MurNAc biosynthesis, anhMurNAc => UDP-MurNAc (module M00996, partly present)]
1) 1,6-Anhydro-N-acetyl-beta-muramate => N-Acetylmuramic acid 6-phosphate. ATP + 1,6-Anhydro-N-acetyl-beta-muramate + H2O <=> ADP + N-Acetylmuramic acid 6-phosphate (R12755, EC 2.7.1.170). Catalysed by anhydro-N-acetylmuramic acid kinase: BMEA_A0965.
2) N-Acetylmuramic acid 6-phosphate => N-Acetylmuramate. Reaction R11785. No gene is listed for this step.
3) N-Acetylmuramate => N-Acetylmuramic acid alpha-1-phosphate. N-Acetylmuramate + ATP <=> N-Acetylmuramic acid alpha-1-phosphate + ADP (R11024, EC 2.7.1.221). Catalysed by N-acetylmuramate 1-kinase: BMEA_A2161.
4) N-Acetylmuramic acid alpha-1-phosphate => UDP-N-acetylmuramate. N-Acetylmuramic acid alpha-1-phosphate + UTP <=> UDP-N-acetylmuramate + Diphosphate (R11025, EC 2.7.7.99). Catalysed by N-acetyl-alpha-D-muramate 1-phosphate uridylyltransferase: BMEA_A2162.

[Further reactions]
UDP-glucose <=> UDP-alpha-D-galactose (R00291, EC 5.1.3.2). Catalysed by UDP-glucose 4-epimerase: galE (BMEA_A1107).
N-Acetyl-D-mannosamine => N-Acetyl-D-mannosamine 6-phosphate. ATP + N-Acetyl-D-mannosamine <=> ADP + N-Acetyl-D-mannosamine 6-phosphate (R02705, EC 2.7.1.60). Catalysed by N-acetylmannosamine-6-phosphate 2-epimerase / N-acetylmannosamine kinase: BMEA_B0389.
N-Acetyl-D-mannosamine 6-phosphate <=> N-Acetyl-D-glucosamine 6-phosphate. N-Acetyl-D-glucosamine 6-phosphate <=> N-Acetyl-D-mannosamine 6-phosphate (R02087, EC 5.1.3.9). Catalysed by N-acetylmannosamine-6-phosphate 2-epimerase / N-acetylmannosamine kinase: BMEA_B0389.
N-Acetyl-D-glucosamine 6-phosphate => D-Glucosamine 6-phosphate. N-Acetyl-D-glucosamine 6-phosphate + H2O <=> D-Glucosamine 6-phosphate + Acetate (R02059, EC 3.5.1.25). Catalysed by N-acetylglucosamine-6-phosphate deacetylase: nagA (BMEA_B0893).
N-Acetyl-D-glucosamine => N-Acetyl-alpha-D-glucosamine 1-phosphate. N-Acetyl-D-glucosamine + ATP <=> N-Acetyl-alpha-D-glucosamine 1-phosphate + ADP (R08968, EC 2.7.1.162, 2.7.1.-). Catalysed by N-acetylmuramate 1-kinase: BMEA_A2161.
D-Glucosamine => D-Glucosamine 6-phosphate. ATP + D-Glucosamine <=> ADP + D-Glucosamine 6-phosphate (R01961, EC 2.7.1.8). Catalysed by glucosamine kinase: BMEA_B0488, BMEA_B1112.
Chitobiose => N-Acetyl-D-glucosamine. Chitobiose + H2O <=> 2 N-Acetyl-D-glucosamine (R00022, EC 3.2.1.52). Catalysed by beta-N-acetylhexosaminidase: BMEA_A0917.
alpha-D-Glucose 6-phosphate <=> beta-D-Fructose 6-phosphate (R02740, EC 5.3.1.9). Catalysed by glucose-6-phosphate isomerase: BMEA_A0320.
alpha-D-Glucose 6-phosphate <=> D-Fructose 6-phosphate (R13199, EC 5.3.1.9). Catalysed by glucose-6-phosphate isomerase: BMEA_A0320.
D-Glucose 1-phosphate <=> CDP-glucose. CTP + D-Glucose 1-phosphate <=> Diphosphate + CDP-glucose (R00956, EC 2.7.7.33). Catalysed by glucose-1-phosphate cytidylyltransferase: BMEA_B0418.
D-Mannose => D-Mannose 6-phosphate. Protein N(pi)-phospho-L-histidine + D-Mannose <=> Protein histidine + D-Mannose 6-phosphate (R02630, EC 2.7.1.191). Catalysed by mannose PTS system EIIA component: BMEA_A2156.
D-Fructose => D-Fructose 6-phosphate. ATP + D-Fructose <=> ADP + D-Fructose 6-phosphate (R00760, EC 2.7.1.4). Catalysed by fructokinase: BMEA_A0122.

[Modules complete in this genome]
UDP-Glc biosynthesis, Glc => UDP-Glc (M00549)
UDP-GlcNAc biosynthesis, prokaryotes, Fru-6P => UDP-GlcNAc (M00909)
UDP-MurNAc biosynthesis, Fru-6P => UDP-MurNAc (M00995)
UDP-Xyl/L-Ara biosynthesis, UDP-Glc => UDP-Xyl => UDP-L-Ala (M00997)
GDP-D-Rha4N biosynthesis, Fru-6P => GDP-D-Rha4N (M01006)
GDP-Man biosynthesis, Fru-6P => GDP-Man (M01000)
